AGORA2 Prevotella maculosa DSM 19339 JCM 15638: Folate metabolism
Organism: Prevotella maculosa DSM 19339 JCM 15638
20 reactions and 13 genes.
Reactions are grouped by the subsystem they have in other AGORA2 strains.

reaction | equation | compartment | EC | gene rule | PMID
alkaline phosphatase (Dihydroneopterin) | 7,8-dihydroneopterin 3-triphosphate(4-) + 3 H2O → Dihydroneopterin + 2 H+ + 3 phosphate | cytoplasm | 3.1.3.1 | H164_RS0108260 or H164_RS0102380 | -
dihydroneopterin aldolase | Dihydroneopterin → 2-Amino-4-hydroxy-6-hydroxymethyl-7,8-dihydropteridine + glycolaldehyde | cytoplasm | 4.1.2.25 | H164_RS0100670 | -
dihydropteroate synthase | 2-Amino-4-hydroxy-6-hydroxymethyl-7,8-dihydropteridine + 4-Aminobenzoate → Dihydropteroate + H2O | cytoplasm | 2.5.1.15 | H164_RS0111575 | -
dihydrofolate synthase | ATP + Dihydropteroate + L-glutamate → ADP + 7,8-Dihydrofolate + H+ + phosphate | cytoplasm | 6.3.2.12 | H164_RS0104750 and H164_RS0104750 | -
dihydrofolate reductase | 7,8-Dihydrofolate + NADP+ ⇌ Folate + NADPH | cytoplasm | 1.5.1.3 | H164_RS0103690 | -
Dihydrofolate Reductase | 7,8-Dihydrofolate + H+ + NADPH ⇌ NADP+ + 5,6,7,8-Tetrahydrofolate | cytoplasm | 1.5.1.3 | H164_RS0103690 | -
TetrahydrofolateL-glutamate gamma-ligase (ADP-forming) | ATP + L-glutamate + 5,6,7,8-Tetrahydrofolate → ADP + H+ + phosphate + Tetrahydrofolyl-[Glu](2) | cytoplasm | 6.3.2.17 | H164_RS0104750 and H164_RS0104750 | -
2-amino-4-hydroxy-6-hydroxymethyldihydropteridine diphosphokinase | 2-Amino-4-hydroxy-6-hydroxymethyl-7,8-dihydropteridine + ATP → 2-Amino-4-hydroxy-6-hydroxymethyl-7,8-dihydropteridine diphosphate + AMP + H+ | cytoplasm | 2.7.6.3 | H164_RS0100560 | -
dihydropteroate synthase | 2-Amino-4-hydroxy-6-hydroxymethyl-7,8-dihydropteridine diphosphate + 4-Aminobenzoate → Dihydropteroate + Diphosphate | cytoplasm | 2.5.1.15 | H164_RS0111575 | -
Meso-diaminopimelate D-dehydrogenase | meso-2,6-Diaminoheptanedioate + H2O + NADP+ ⇌ H+ + L-2-Amino-6-oxopimelate + NADPH + Ammonium | cytoplasm | 1.4.1.16 | H164_RS0110445 | -
5-Formethyltetrahydrofolate Cyclo-Ligase | 5-formyltetrahydrofolate(2-) + ATP → ADP + 5,10-Methenyltetrahydrofolate + phosphate | cytoplasm | 6.3.3.2 | H164_RS0109030 | -
Methenyltetrahydrofolate Cyclohydrolase | H2O + 5,10-Methenyltetrahydrofolate ⇌ 10-Formyltetrahydrofolate + H+ | cytoplasm | 3.5.4.9 | H164_RS0103530 and H164_RS0103530 | -
Folylpolyglutamate Synthetase (10Fthf) | 10-Formyltetrahydrofolate + ATP + 4 L-glutamate → 10-formyltetrahydrofolate-[Glu](5) + ADP + 3 H2O + H+ + phosphate | cytoplasm | 6.3.2.17 | H164_RS0104750 and H164_RS0104750 | -
formyltetrahydrofolate deformylase | 10-Formyltetrahydrofolate + H2O → Formate + H+ + 5,6,7,8-Tetrahydrofolate | cytoplasm | 3.5.1.10 | H164_RS0105045 | -
Methylenetetrahydrofolate Dehydrogenase (NADP) | 5,10-Methylenetetrahydrofolate + NADP+ ⇌ 5,10-Methenyltetrahydrofolate + NADPH | cytoplasm | 1.5.1.5 | H164_RS0103530 and H164_RS0103530 | -
methylenetetrahydrofolate reductase NADPH2 | 5-Methyltetrahydrofolate + NADP+ ⇌ 2 H+ + 5,10-Methylenetetrahydrofolate + NADPH | cytoplasm | 1.5.1.20 | H164_RS0107290 | -
GTP 7, 8-8, 9-Dihydrolase | GTP + H2O → Formamidopyrimidine nucleoside triphosphate | cytoplasm | 3.5.4.16 | H164_RS0100975 | -
Formamidopyrimidine Nucleoside Triphosphate 7, 8-8, 9-Dihydrolase | Formamidopyrimidine nucleoside triphosphate + H2O → 2,5-Diaminopyrimidine nucleoside triphosphate + Formate + H+ | cytoplasm | 3.5.4.16 | H164_RS0100975 | -
GTP 7, 8-8, 9-Dihydrolase | 2,5-Diaminopyrimidine nucleoside triphosphate → 2,5-Diamino-6-(5-triphosphoryl-3,4-trihydroxy-2-oxopentyl)- amino-4-oxopyrimidine | cytoplasm | 3.5.4.16 | H164_RS0100975 | -
2-Amino-4-Hydroxy-6- (Erythro-1, 2, 3-Trihydroxypropyl) Dihydropteridine Triphosphate 7, 8-8, 9-Dihydrolase | 7,8-dihydroneopterin 3-triphosphate(4-) + H2O → 2,5-Diamino-6-(5-triphosphoryl-3,4-trihydroxy-2-oxopentyl)- amino-4-oxopyrimidine | cytoplasm | 3.5.4.16 | H164_RS0100975 | -

Genes: H164_RS0108260, H164_RS0102380, H164_RS0110445, H164_RS0103690, H164_RS0104750, H164_RS0100670, H164_RS0111575, H164_RS0109030, H164_RS0105045, H164_RS0100560, H164_RS0107290, H164_RS0103530, H164_RS0100975